Pathway: Carbon metabolism - Staphylococcus sp. AntiMn-1
KEGG pathway stap01200
Organism: Staphylococcus sp. AntiMn-1 (Prokaryotes > Bacteria > Bacilli > Staphylococcus)
The steps and any description are KEGG's general ones. This genome's genes are matched to them by orthology.
Only part of this genome's gene assignments is listed here.
Class: Pathway map

Carbon metabolism is the most basic aspect of life. This map presents an overall view of central carbon metabolism, where the number of carbons is shown for each compound denoted by a circle, excluding a cofactor (CoA, CoM, THF, or THMPT) that is replaced by an asterisk. The map contains carbon utilization pathways of glycolysis (map00010), pentose phosphate pathway (map00030), and citrate cycle (map00020), and six known carbon fixation pathways (map00710 and map00720) as well as some pathways of methane metabolism (map00680). The six carbon fixation pathways are: (1) reductive pentose phosphate cycle (Calvin cycle) in plants and cyanobacteria that perform oxygenic photosynthesis, (2) reductive citrate cycle in photosynthetic green sulfur bacteria and some chemolithoautotrophs, (3) 3-hydroxypropionate bi-cycle in photosynthetic green nonsulfur bacteria, two variants of 4-hydroxybutyrate pathways in Crenarchaeota called (4) hydroxypropionate-hydroxybutyrate cycle and (5) dicarboxylate-hydroxybutyrate cycle, and (6) reductive acetyl-CoA pathway in methanogenic bacteria.

[Pentose phosphate pathway (Pentose phosphate cycle) (module M00004, complete in this genome)]
(1) beta-D-Glucose 6-phosphate => D-Glucono-1,5-lactone 6-phosphate. beta-D-Glucose 6-phosphate + NADP+ <=> D-Glucono-1,5-lactone 6-phosphate + NADPH + H+ (R02736, EC 1.1.1.363, 1.1.1.49). Catalysed by glucose-6-phosphate 1-dehydrogenase: AOB58_435. Alternatively: beta-D-Glucose 6-phosphate + NAD+ <=> D-Glucono-1,5-lactone 6-phosphate + NADH + H+ (R10907, EC 1.1.1.363). Catalysed by glucose-6-phosphate 1-dehydrogenase: AOB58_435.
(2) D-Glucono-1,5-lactone 6-phosphate => 6-Phospho-D-gluconate. D-Glucono-1,5-lactone 6-phosphate + H2O <=> 6-Phospho-D-gluconate (R02035, EC 3.1.1.31). Catalysed by 6-phosphogluconolactonase: AOB58_58.
(3) 6-Phospho-D-gluconate => D-Ribulose 5-phosphate. 6-Phospho-D-gluconate + NADP+ <=> D-Ribulose 5-phosphate + CO2 + NADPH + H+ (R01528, EC 1.1.1.44). Catalysed by 6-phosphogluconate dehydrogenase: AOB58_431. Alternatively: 6-Phospho-D-gluconate + NAD+ <=> D-Ribulose 5-phosphate + CO2 + NADH + H+ (R10221, EC 1.1.1.343). Catalysed by 6-phosphogluconate dehydrogenase: AOB58_431.
(4) D-Ribulose 5-phosphate <=> D-Xylulose 5-phosphate (R01529, EC 5.1.3.1). Catalysed by ribulose-phosphate 3-epimerase: AOB58_728.
(5) From the product of step 3: D-Ribulose 5-phosphate <=> D-Ribose 5-phosphate. D-Ribose 5-phosphate <=> D-Ribulose 5-phosphate (R01056, EC 5.3.1.6). Catalysed by ribose 5-phosphate isomerase A: AOB58_2408; ribose 5-phosphate isomerase B: AOB58_2369.
(6) D-Ribose 5-phosphate + D-Xylulose 5-phosphate <=> Sedoheptulose 7-phosphate + D-Glyceraldehyde 3-phosphate. Sedoheptulose 7-phosphate + D-Glyceraldehyde 3-phosphate <=> D-Ribose 5-phosphate + D-Xylulose 5-phosphate (R01641, EC 2.2.1.1). Catalysed by transketolase: AOB58_597.
(7) Sedoheptulose 7-phosphate + D-Glyceraldehyde 3-phosphate <=> D-Erythrose 4-phosphate + D-Fructose 6-phosphate (R08575, EC 2.2.1.2). Catalysed by transaldolase: AOB58_168.
(8) D-Erythrose 4-phosphate + D-Xylulose 5-phosphate <=> D-Fructose 6-phosphate + D-Glyceraldehyde 3-phosphate. D-Fructose 6-phosphate + D-Glyceraldehyde 3-phosphate <=> D-Erythrose 4-phosphate + D-Xylulose 5-phosphate (R01067, EC 2.2.1.1). Catalysed by transketolase: AOB58_597.
(9) D-Fructose 6-phosphate <=> alpha-D-Glucose 6-phosphate. alpha-D-Glucose 6-phosphate <=> D-Fructose 6-phosphate (R13199, EC 5.3.1.9). Catalysed by glucose-6-phosphate isomerase: AOB58_1026.
(10) alpha-D-Glucose 6-phosphate <=> beta-D-Glucose 6-phosphate (R02739, EC 5.3.1.9). Catalysed by glucose-6-phosphate isomerase: AOB58_1026.

[Glycolysis (Embden-Meyerhof pathway), glucose => pyruvate (module M00001, complete in this genome)]
(1) alpha-D-Glucose => alpha-D-Glucose 6-phosphate. ATP + alpha-D-Glucose <=> ADP + alpha-D-Glucose 6-phosphate (R01786, EC 2.7.1.2). Catalysed by glucokinase: AOB58_393.
(2) alpha-D-Glucose 6-phosphate <=> D-Fructose 6-phosphate. Reaction R13199 (AOB58_1026), as in step 9 of module M00004.
(3) D-Fructose 6-phosphate => D-Fructose 1,6-bisphosphate. ATP + D-Fructose 6-phosphate <=> ADP + D-Fructose 1,6-bisphosphate (R00756, EC 2.7.1.11). Catalysed by 6-phosphofructokinase 1: AOB58_250.
(4) D-Fructose 1,6-bisphosphate <=> Glycerone phosphate + D-Glyceraldehyde 3-phosphate (R01068, EC 4.1.2.13). Catalysed by fructose-bisphosphate aldolase, class I: AOB58_2035; fructose-bisphosphate aldolase, class II: AOB58_2622.
(5) Glycerone phosphate <=> D-Glyceraldehyde 3-phosphate. D-Glyceraldehyde 3-phosphate <=> Glycerone phosphate (R01015, EC 5.3.1.1). Catalysed by triosephosphate isomerase (TIM): AOB58_1150.
(6) D-Glyceraldehyde 3-phosphate <=> 3-Phospho-D-glyceroyl phosphate. D-Glyceraldehyde 3-phosphate + Orthophosphate + NAD+ <=> 3-Phospho-D-glyceroyl phosphate + NADH + H+ (R01061, EC 1.2.1.12, 1.2.1.59). Catalysed by glyceraldehyde 3-phosphate dehydrogenase (phosphorylating): AOB58_1152; glyceraldehyde-3-phosphate dehydrogenase (NAD(P)+) (phosphorylating): AOB58_260. Alternatively: D-Glyceraldehyde 3-phosphate + Orthophosphate + NADP+ <=> 3-Phospho-D-glyceroyl phosphate + NADPH + H+ (R01063, EC 1.2.1.59). Catalysed by glyceraldehyde-3-phosphate dehydrogenase (NAD(P)+) (phosphorylating): AOB58_260.
(7) 3-Phospho-D-glyceroyl phosphate <=> 3-Phospho-D-glycerate. ATP + 3-Phospho-D-glycerate <=> ADP + 3-Phospho-D-glyceroyl phosphate (R01512, EC 2.7.2.3). Catalysed by phosphoglycerate kinase: AOB58_1151.
(8) 3-Phospho-D-glycerate <=> 2-Phospho-D-glycerate. 2-Phospho-D-glycerate <=> 3-Phospho-D-glycerate (R01518, EC 5.4.2.11, 5.4.2.12). Catalysed by 2,3-bisphosphoglycerate-dependent phosphoglycerate mutase: AOB58_1652, AOB58_2318; 2,3-bisphosphoglycerate-independent phosphoglycerate mutase: AOB58_1149.
(9) 2-Phospho-D-glycerate <=> Phosphoenolpyruvate. 2-Phospho-D-glycerate <=> Phosphoenolpyruvate + H2O (R00658, EC 4.2.1.11). Catalysed by enolase 1/2/3: AOB58_1148.
(10) Phosphoenolpyruvate => Pyruvate. ATP + Pyruvate <=> ADP + Phosphoenolpyruvate (R00200, EC 2.7.1.40). Catalysed by pyruvate kinase: AOB58_251.

[Citrate cycle (TCA cycle, Krebs cycle) (module M00009, complete in this genome)]
(1) Acetyl-CoA + Oxaloacetate <=> Citrate. Citrate + CoA <=> Acetyl-CoA + H2O + Oxaloacetate (R00351, EC 2.3.3.1, 2.3.3.5). Catalysed by citrate synthase: AOB58_253.
(2) Citrate => Isocitrate. Citrate <=> cis-Aconitate + H2O (R01325, EC 4.2.1.3). Catalysed by aconitate hydratase: AOB58_589. Then: Isocitrate <=> cis-Aconitate + H2O (R01900, EC 4.2.1.3). Catalysed by aconitate hydratase: AOB58_589. Alternatively: Citrate <=> Isocitrate (R01324, EC 4.2.1.3). Catalysed by aconitate hydratase: AOB58_589.
(3) Isocitrate => 2-Oxoglutarate. Isocitrate + NADP+ <=> Oxalosuccinate + NADPH + H+ (R01899, EC 1.1.1.42). Catalysed by isocitrate dehydrogenase: AOB58_254. Then: Oxalosuccinate <=> 2-Oxoglutarate + CO2 (R00268, EC 1.1.1.42). Catalysed by isocitrate dehydrogenase: AOB58_254. Alternatively: Isocitrate + NADP+ <=> 2-Oxoglutarate + CO2 + NADPH + H+ (R00267, EC 1.1.1.42). Catalysed by isocitrate dehydrogenase: AOB58_254.
(4) 2-Oxoglutarate + Enzyme N6-(lipoyl)lysine => [Dihydrolipoyllysine-residue succinyltransferase] S-succinyldihydrolipoyllysine. 2-Oxoglutarate + Thiamin diphosphate <=> 3-Carboxy-1-hydroxypropyl-ThPP + CO2 (R00621, EC 1.2.4.2). Catalysed by 2-oxoglutarate dehydrogenase E1 component: AOB58_510. Then: 3-Carboxy-1-hydroxypropyl-ThPP + Enzyme N6-(lipoyl)lysine <=> [Dihydrolipoyllysine-residue succinyltransferase] S-succinyldihydrolipoyllysine + Thiamin diphosphate (R03316, EC 1.2.4.2). Catalysed by 2-oxoglutarate dehydrogenase E1 component: AOB58_510. Alternatively: 2-Oxoglutarate + Enzyme N6-(lipoyl)lysine <=> [Dihydrolipoyllysine-residue succinyltransferase] S-succinyldihydrolipoyllysine + CO2 (R01700, EC 1.2.4.2). Catalysed by 2-oxoglutarate dehydrogenase E1 component: AOB58_510.
(5) [Dihydrolipoyllysine-residue succinyltransferase] S-succinyldihydrolipoyllysine => Succinyl-CoA + Enzyme N6-(dihydrolipoyl)lysine. Succinyl-CoA + Enzyme N6-(dihydrolipoyl)lysine <=> CoA + [Dihydrolipoyllysine-residue succinyltransferase] S-succinyldihydrolipoyllysine (R02570, EC 2.3.1.61). Catalysed by 2-oxoglutarate dehydrogenase E2 component (dihydrolipoamide succinyltransferase): AOB58_511.
(6) Enzyme N6-(dihydrolipoyl)lysine => Enzyme N6-(lipoyl)lysine. Enzyme N6-(dihydrolipoyl)lysine + NAD+ <=> Enzyme N6-(lipoyl)lysine + NADH + H+ (R07618, EC 1.8.1.4). Catalysed by dihydrolipoyl dehydrogenase: AOB58_424, AOB58_903.
  Alternative to steps 4-5: 2-Oxoglutarate <=> Succinyl-CoA. 2 Reduced ferredoxin + Succinyl-CoA + CO2 + 2 H+ <=> 2 Oxidized ferredoxin + 2-Oxoglutarate + CoA (R01197, EC 1.2.7.11, 1.2.7.3). Catalysed by 2-oxoglutarate/2-oxoacid ferredoxin oxidoreductase subunit alpha: AOB58_652; 2-oxoglutarate/2-oxoacid ferredoxin oxidoreductase subunit beta: AOB58_651.
(7) Succinyl-CoA <=> Succinate. ATP + Succinate + CoA <=> ADP + Orthophosphate + Succinyl-CoA (R00405, EC 6.2.1.5). Catalysed by succinyl-CoA synthetase alpha subunit: AOB58_698; succinyl-CoA synthetase beta subunit: AOB58_699.
(8) Succinate <=> Fumarate. Quinone + Succinate <=> Hydroquinone + Fumarate (R02164, EC 1.3.5.1). Catalysed by succinate dehydrogenase flavoprotein subunit: AOB58_859; succinate dehydrogenase iron-sulfur subunit: AOB58_858; succinate dehydrogenase cytochrome b subunit: AOB58_860.
(9) Fumarate <=> (S)-Malate. (S)-Malate <=> Fumarate + H2O (R01082, EC 4.2.1.2). Catalysed by fumarate hydratase, class II: AOB58_125.
(10) (S)-Malate => Oxaloacetate. (S)-Malate + NAD+ <=> Oxaloacetate + NADH + H+ (R00342, EC 1.1.1.37). Catalysed by malate dehydrogenase: AOB58_1236. Alternatively: (S)-Malate + Quinone <=> Oxaloacetate + Hydroquinone (R00361, EC 1.1.5.4). Catalysed by malate dehydrogenase (quinone): AOB58_1982, AOB58_2382.

[Formaldehyde assimilation, ribulose monophosphate pathway (module M00345, complete in this genome)]
(1) D-Ribulose 5-phosphate + Formaldehyde <=> D-arabino-Hex-3-ulose 6-phosphate (R05338, EC 4.1.2.43). Catalysed by 3-hexulose-6-phosphate synthase: AOB58_1361, AOB58_1400, AOB58_1409.
(2) D-arabino-Hex-3-ulose 6-phosphate <=> D-Fructose 6-phosphate (R05339, EC 5.3.1.27). Catalysed by 6-phospho-3-hexuloisomerase: AOB58_1360, AOB58_1399.
(3) D-Fructose 6-phosphate => D-Fructose 1,6-bisphosphate. Reaction R00756 (AOB58_250), as in step 3 of module M00001.
(4) D-Fructose 1,6-bisphosphate <=> D-Glyceraldehyde 3-phosphate. Reaction R01068 (AOB58_2035, AOB58_2622), as in step 4 of module M00001.

[Glycine cleavage system (module M00621, complete in this genome)]
(1) Glycine + Lipoylprotein <=> [Protein]-S8-aminomethyldihydrolipoyllysine + CO2 (R03425, EC 1.4.4.2). Catalysed by glycine cleavage system P protein (glycine dehydrogenase) subunit 1: AOB58_404; glycine cleavage system P protein (glycine dehydrogenase) subunit 2: AOB58_405.
(2) [Protein]-S8-aminomethyldihydrolipoyllysine + Tetrahydrofolate <=> Dihydrolipoylprotein + 5,10-Methylenetetrahydrofolate + Ammonia (R04125, EC 2.1.2.10). Catalysed by glycine cleavage system T protein (aminomethyltransferase): AOB58_403.
(3) Dihydrolipoylprotein => Lipoylprotein. Dihydrolipoylprotein + NAD+ <=> Lipoylprotein + NADH + H+ (R03815, EC 1.8.1.4). Catalysed by dihydrolipoyl dehydrogenase: AOB58_424, AOB58_903.
(4) From the substrate of step 2: Glycine + Tetrahydrofolate => Ammonia + 5,10-Methylenetetrahydrofolate. Glycine + Tetrahydrofolate + NAD+ <=> 5,10-Methylenetetrahydrofolate + Ammonia + CO2 + NADH + H+ (R01221, EC 1.4.1.27). Catalysed by glycine cleavage system P protein (glycine dehydrogenase) subunit 1: AOB58_404; glycine cleavage system P protein (glycine dehydrogenase) subunit 2: AOB58_405; dihydrolipoyl dehydrogenase: AOB58_424, AOB58_903; glycine cleavage system T protein (aminomethyltransferase): AOB58_403; glycine cleavage system H protein: AOB58_1091.

[Cysteine biosynthesis, serine => cysteine (module M00021, complete in this genome)]
(1) L-Serine => O-Acetyl-L-serine. L-Serine + Acetyl-CoA <=> O-Acetyl-L-serine + CoA (R00586, EC 2.3.1.30). Catalysed by serine O-acetyltransferase: AOB58_1476, AOB58_1509.
(2) O-Acetyl-L-serine + Hydrogen sulfide => L-Cysteine. O-Acetyl-L-serine + Hydrogen sulfide <=> L-Cysteine + Acetate (R00897, EC 2.5.1.47). Catalysed by cysteine synthase: AOB58_1525.

[Phosphate acetyltransferase-acetate kinase pathway, acetyl-CoA => acetate (module M00579, complete in this genome)]
(1) Acetyl-CoA <=> Acetyl phosphate. Acetyl-CoA + Orthophosphate <=> CoA + Acetyl phosphate (R00230, EC 2.3.1.8). Catalysed by phosphate acetyltransferase: AOB58_1341.
(2) Acetyl phosphate <=> Acetate. ATP + Acetate <=> ADP + Acetyl phosphate (R00315, EC 2.7.2.1). Catalysed by acetate kinase: AOB58_235.

[Reductive citrate cycle (Arnon-Buchanan cycle) (module M00173, partly present)]
(1) Acetyl-CoA <=> Pyruvate. 2 Reduced ferredoxin + Acetyl-CoA + CO2 + 2 H+ <=> 2 Oxidized ferredoxin + Pyruvate + CoA (R01196, EC 1.2.7.11). Catalysed by 2-oxoglutarate/2-oxoacid ferredoxin oxidoreductase subunit alpha: AOB58_652; 2-oxoglutarate/2-oxoacid ferredoxin oxidoreductase subunit beta: AOB58_651.
(2) Pyruvate => Phosphoenolpyruvate. ATP + Pyruvate + Orthophosphate <=> AMP + Phosphoenolpyruvate + Diphosphate (R00206, EC 2.7.9.1). Catalysed by pyruvate, orthophosphate dikinase: AOB58_2018.
(3) Phosphoenolpyruvate => Oxaloacetate. Reaction R00345.
  Alternative to steps 2-3: Pyruvate => Oxaloacetate. ATP + Pyruvate + HCO3- <=> ADP + Orthophosphate + Oxaloacetate (R00344, EC 6.4.1.1). Catalysed by pyruvate carboxylase: AOB58_887.
(4) Oxaloacetate <=> (S)-Malate. Reaction R00342 (AOB58_1236), as in step 10 of module M00009.
(5) (S)-Malate <=> Fumarate. Reaction R01082 (AOB58_125), as in step 9 of module M00009.
(6) Fumarate <=> Succinate. Reaction R02164 (AOB58_859, AOB58_858, AOB58_860), as in step 8 of module M00009.
(7) Succinate <=> Succinyl-CoA. Reaction R00405 (AOB58_698, AOB58_699), as in step 7 of module M00009.
(8) Succinyl-CoA <=> 2-Oxoglutarate. Reaction R01197 (AOB58_652, AOB58_651), as in the alternative to steps 4-5 of module M00009.
(9) 2-Oxoglutarate <=> Isocitrate. Reaction R00267 (AOB58_254), as in step 3 of module M00009.
(10) Isocitrate => cis-Aconitate. Reaction R01900 (AOB58_589), as in step 2 of module M00009.
(11) cis-Aconitate => Citrate. Reaction R01325 (AOB58_589), as in step 2 of module M00009.
(12) Citrate => (3S)-Citryl-CoA. Reaction R01322.
(13) (3S)-Citryl-CoA => Oxaloacetate + Acetyl-CoA. Reaction R00354.

[Semi-phosphorylative Entner-Doudoroff pathway, gluconate => glycerate-3P (module M00308, partly present)]
(1) D-Gluconic acid => 2-Dehydro-3-deoxy-D-gluconate. Reaction R01538.
(2) 2-Dehydro-3-deoxy-D-gluconate => 2-Dehydro-3-deoxy-6-phospho-D-gluconate. ATP + 2-Dehydro-3-deoxy-D-gluconate <=> ADP + 2-Dehydro-3-deoxy-6-phospho-D-gluconate (R01541, EC 2.7.1.45). Catalysed by 2-dehydro-3-deoxygluconokinase: AOB58_1451.
(3) 2-Dehydro-3-deoxy-6-phospho-D-gluconate <=> D-Glyceraldehyde 3-phosphate + Pyruvate (R05605, EC 4.1.2.14). Catalysed by 2-dehydro-3-deoxyphosphogluconate aldolase / (4S)-4-hydroxy-2-oxoglutarate aldolase: AOB58_1452.
(4) D-Glyceraldehyde 3-phosphate <=> 3-Phospho-D-glyceroyl phosphate. Reaction R01061 (AOB58_1152, AOB58_260), as in step 6 of module M00001. Alternatively: Reaction R01063 (AOB58_260), as in step 6 of module M00001.
(5) 3-Phospho-D-glyceroyl phosphate <=> 3-Phospho-D-glycerate. Reaction R01512 (AOB58_1151), as in step 7 of module M00001.

[Further reactions]
  Acetyl-CoA => Malonyl-CoA. ATP + Acetyl-CoA + HCO3- <=> ADP + Orthophosphate + Malonyl-CoA (R00742, EC 6.4.1.2). Catalysed by acetyl-CoA carboxylase, biotin carboxylase subunit: AOB58_338, AOB58_413; acetyl-CoA carboxylase carboxyl transferase subunit alpha: AOB58_249; acetyl-CoA carboxylase carboxyl transferase subunit beta: AOB58_248; acetyl-CoA carboxylase biotin carboxyl carrier protein: AOB58_337, AOB58_412.
  (S)-3-Hydroxybutanoyl-CoA <=> Acetoacetyl-CoA. (S)-3-Hydroxybutanoyl-CoA + NAD+ <=> Acetoacetyl-CoA + NADH + H+ (R01975, EC 1.1.1.35). Catalysed by 3-hydroxyacyl-CoA dehydrogenase: AOB58_1740.
  Acetoacetyl-CoA <=> Acetyl-CoA. 2 Acetyl-CoA <=> CoA + Acetoacetyl-CoA (R00238, EC 2.3.1.9). Catalysed by acetyl-CoA C-acetyltransferase: AOB58_1356, AOB58_2188.
  D-Erythrose 4-phosphate + Glycerone phosphate => Sedoheptulose 1,7-bisphosphate. Sedoheptulose 1,7-bisphosphate <=> Glycerone phosphate + D-Erythrose 4-phosphate (R01829, EC 4.1.2.13). Catalysed by fructose-bisphosphate aldolase, class I: AOB58_2035; fructose-bisphosphate aldolase, class II: AOB58_2622.
  Hydrogen peroxide => Oxygen. 2 Hydrogen peroxide <=> Oxygen + 2 H2O (R00009, EC 1.11.1.6). Catalysed by catalase: AOB58_1643, AOB58_1707, AOB58_606.
  Glycine => L-Serine. 5,10-Methylenetetrahydrofolate + Glycine + H2O <=> Tetrahydrofolate + L-Serine (R00945, EC 2.1.2.1). Catalysed by glycine hydroxymethyltransferase: AOB58_2634.
  (S)-Malate <=> Pyruvate. (S)-Malate + NAD+ <=> Pyruvate + CO2 + NADH + H+ (R00214, EC 1.1.1.38). Catalysed by malate dehydrogenase (oxaloacetate-decarboxylating): AOB58_1835, AOB58_247.
  Acetate => Acetyl-CoA. ATP + Acetate + CoA <=> AMP + Diphosphate + Acetyl-CoA (R00235, EC 6.2.1.1). Catalysed by acetyl-CoA synthetase: AOB58_1689, AOB58_2063, AOB58_212.
  Formate + Tetrahydrofolate => 10-Formyltetrahydrofolate. Tetrahydrofolate + Formate + ATP <=> ADP + Orthophosphate + 10-Formyltetrahydrofolate (R00943, EC 6.3.4.3). Catalysed by formate--tetrahydrofolate ligase: AOB58_213.
  10-Formyltetrahydrofolate => 5,10-Methenyltetrahydrofolate. 5,10-Methenyltetrahydrofolate + H2O <=> 10-Formyltetrahydrofolate + H+ (R01655, EC 3.5.4.9). Catalysed by methylenetetrahydrofolate dehydrogenase (NADP+) / methenyltetrahydrofolate cyclohydrolase: AOB58_937.
  5,10-Methenyltetrahydrofolate => 5,10-Methylenetetrahydrofolate. 5,10-Methylenetetrahydrofolate + NADP+ <=> 5,10-Methenyltetrahydrofolate + NADPH (R01220, EC 1.5.1.5). Catalysed by methylenetetrahydrofolate dehydrogenase (NADP+) / methenyltetrahydrofolate cyclohydrolase: AOB58_937.
  Oxaloacetate => Phosphoenolpyruvate. ATP + Oxaloacetate <=> ADP + Phosphoenolpyruvate + CO2 (R00341, EC 4.1.1.49). Catalysed by phosphoenolpyruvate carboxykinase (ATP): AOB58_161.
  3-Phospho-D-glycerate => 3-Phosphonooxypyruvate. 3-Phospho-D-glycerate + NAD+ <=> 3-Phosphonooxypyruvate + NADH + H+ (R01513, EC 1.1.1.95). Catalysed by D-3-phosphoglycerate dehydrogenase / 2-oxoglutarate reductase: AOB58_220.
  D-Ribose 5-phosphate <=> 5-Phospho-alpha-D-ribose 1-diphosphate. ATP + D-Ribose 5-phosphate <=> AMP + 5-Phospho-alpha-D-ribose 1-diphosphate (R01049, EC 2.7.6.1). Catalysed by ribose-phosphate pyrophosphokinase: AOB58_1538.
  (Z)-But-2-ene-1,2,3-tricarboxylate <=> (2S,3R)-3-Hydroxybutane-1,2,3-tricarboxylate. (2S,3R)-3-Hydroxybutane-1,2,3-tricarboxylate <=> (Z)-But-2-ene-1,2,3-tricarboxylate + H2O (R04425, EC 4.2.1.99). Catalysed by aconitate hydratase A / 2-methylisocitrate dehydratase: AOB58_589.
  Pyruvate => Acetyl-CoA. Pyruvate + CoA + NAD+ <=> Acetyl-CoA + CO2 + NADH + H+ (R00209, EC 1.2.1.104). Catalysed by pyruvate dehydrogenase E1 component subunit alpha: AOB58_906; pyruvate dehydrogenase E1 component subunit beta: AOB58_905; dihydrolipoyl dehydrogenase: AOB58_424, AOB58_903; pyruvate dehydrogenase E2 component (dihydrolipoyllysine-residue acetyltransferase): AOB58_904.
  2-Oxoglutarate => Succinyl-CoA. 2-Oxoglutarate + CoA + NAD+ <=> Succinyl-CoA + CO2 + NADH + H+ (R08549, EC 1.2.1.105). Catalysed by 2-oxoglutarate dehydrogenase E1 component: AOB58_510; dihydrolipoyl dehydrogenase: AOB58_424, AOB58_903; 2-oxoglutarate dehydrogenase E2 component (dihydrolipoamide succinyltransferase): AOB58_511.
  alpha-D-Glucose 6-phosphate <=> beta-D-Fructose 6-phosphate (R02740, EC 5.3.1.9). Catalysed by glucose-6-phosphate isomerase: AOB58_1026.
  L-Serine => Ammonia + Pyruvate. L-Serine <=> Pyruvate + Ammonia (R00220, EC 4.3.1.17). Catalysed by L-serine dehydratase: AOB58_722, AOB58_723.
  Formate => CO2. Formate + NAD+ <=> H+ + CO2 + NADH (R00519, EC 1.17.1.9). Catalysed by formate dehydrogenase major subunit: AOB58_2443.
  D-Gluconic acid => 6-Phospho-D-gluconate. ATP + D-Gluconic acid <=> ADP + 6-Phospho-D-gluconate (R01737, EC 2.7.1.12). Catalysed by gluconokinase: AOB58_2255.
  Formaldehyde => Formate. S-(Hydroxymethyl)glutathione + NAD+ <=> S-Formylglutathione + NADH + H+ (R06983, EC 1.1.1.284). Catalysed by S-(hydroxymethyl)glutathione dehydrogenase / alcohol dehydrogenase: AOB58_1412.
  Links beta-D-Glucose and D-Glucono-1,5-lactone. beta-D-Glucose + NAD+ <=> D-Glucono-1,5-lactone + NADH + H+ (R01520, EC 1.1.1.47). Catalysed by glucose 1-dehydrogenase: AOB58_2503.
  Links beta-D-Glucose and D-Glucono-1,5-lactone. beta-D-Glucose + NADP+ <=> D-Glucono-1,5-lactone + NADPH + H+ (R01521, EC 1.1.1.47). Catalysed by glucose 1-dehydrogenase: AOB58_2503.

[Modules complete in this genome]
  Cysteine biosynthesis, serine => cysteine (M00021)
  Formaldehyde assimilation, ribulose monophosphate pathway (M00345)
  Citrate cycle, first carbon oxidation, oxaloacetate => 2-oxoglutarate (M00010)
  Citrate cycle, second carbon oxidation, 2-oxoglutarate => oxaloacetate (M00011)
  Glycolysis, core module involving three-carbon compounds (M00002)
  Pentose phosphate pathway (Pentose phosphate cycle) (M00004)
  PRPP biosynthesis, ribose-5P => PRPP (M00005)
  Pentose phosphate pathway, oxidative phase, glucose-6P => ribulose-5P (M00006)
  Glycolysis (Embden-Meyerhof pathway), glucose => pyruvate (M00001)
  Pentose phosphate pathway, non-oxidative phase, fructose-6P => ribose-5P (M00007)
  Citrate cycle (TCA cycle, Krebs cycle) (M00009)
  Glycine cleavage system (M00621)
  Phosphate acetyltransferase-acetate kinase pathway, acetyl-CoA => acetate (M00579)
  Pentose phosphate pathway, archaea, fructose-6P => ribose-5P (M00580)
  Pyruvate oxidation, pyruvate => acetyl-CoA (M00307)
